salinosporamide A biosynthesis in an organism or community that the file does not name
Subsystem of GCA_014131695.1 (dienerlab/2026_strain_course), a genome-scale metabolic model of an organism or community that the file does not name. It holds 11 reactions and 3 genes.

1. Adenosine:phosphate alpha-D-ribosyltransferase, EC 2.4.2.1
   Phosphate + Adenosine <=> Adenine + Ribose 1-phosphate  (cytosol)
   Genes: CP036346_1_2422 or CP036346_1_461

2. Deoxyadenosine:orthophosphate ribosyltransferase, EC 2.4.2.1
   Phosphate + Deoxyadenosine <=> Adenine + deoxyribose-1-phosphate  (cytosol)
   Genes: CP036346_1_2422 or CP036346_1_461

3. Deoxyguanosine:orthophosphate ribosyltransferase, EC 2.4.2.2, 2.4.2.4
   Phosphate + Deoxyguanosine <=> Guanine + deoxyribose-1-phosphate  (cytosol)
   Genes: CP036346_1_2044 or CP036346_1_2422 or CP036346_1_461

4. guanosine:phosphate alpha-D-ribosyltransferase, EC 2.4.2.1
   Phosphate + Guanosine <=> Ribose 1-phosphate + Guanine  (cytosol)
   Genes: CP036346_1_2422 or CP036346_1_461

5. inosine:phosphate alpha-D-ribosyltransferase, EC 2.4.2.1
   Phosphate + Inosine <=> Ribose 1-phosphate + HYXN  (cytosol)
   Genes: CP036346_1_2422 or CP036346_1_461

6. Deoxyinosine:orthophosphate ribosyltransferase, EC 2.4.2.2, 2.4.2.4
   Phosphate + Deoxyinosine <=> HYXN + deoxyribose-1-phosphate  (cytosol)
   Genes: CP036346_1_2044 or CP036346_1_2422 or CP036346_1_461

7. deoxyuridine:orthophosphate 2-deoxy-D-ribosyltransferase, EC 2.4.2.2, 2.4.2.4
   Phosphate + Deoxyuridine <=> Uracil + deoxyribose-1-phosphate  (cytosol)
   Genes: CP036346_1_2044 or CP036346_1_2422 or CP036346_1_461

8. purine-nucleoside:phosphate ribosyltransferase, EC 2.4.2.1
   Phosphate + Nebularine <=> Ribose 1-phosphate + Purine  (cytosol)
   Genes: CP036346_1_2422 or CP036346_1_461

9. N-Ribosylnicotinamide:orthophosphate ribosyltransferase, EC 2.4.2.1
   Phosphate + N-Ribosylnicotinamide => H+ + Ribose 1-phosphate + Nicotinamide  (cytosol)
   Genes: CP036346_1_2422 or CP036346_1_461

10. Nicotinate D-ribonucleoside:orthophosphate ribosyltransferase, EC 2.4.2.1
   Phosphate + Nicotinate D-ribonucleoside => H+ + Ribose 1-phosphate + Niacin  (cytosol)
   Genes: CP036346_1_2422 or CP036346_1_461

11. Xanthosine:orthophosphate ribosyltransferase, EC 2.4.2.1
   Phosphate + Xanthosine => Ribose 1-phosphate + XAN  (cytosol)
   Genes: CP036346_1_2422 or CP036346_1_461